One subsystem of TBepi2754Balanced (celawson87/reverseEcology), a genome-scale metabolic model of an organism or community that the file does not name: 3 reactions and 3 genes.

- H2O + 4-Imidazolone-5-propanoate -> N-Formimino-L-glutamate in the cytoplasm. 4-imidazolone-5-propanoate amidohydrolase (EC 3.5.2.7), encoded by kb|g.236047.CDS.932.
- H2O + N-Formimino-L-glutamate -> L-Glutamate + Formamide in the cytoplasm. N-Formimino-L-glutamate formiminohydrolase (EC 3.5.3.8), encoded by kb|g.236047.CDS.934.
- L-Histidine -> NH3 + Urocanate in the cytoplasm. L-Histidine ammonia-lyase (EC 4.3.1.3), encoded by kb|g.236047.CDS.933.

Genes: kb|g.236047.CDS.932, kb|g.236047.CDS.934, kb|g.236047.CDS.933

Subsystem: Histidine Degradation